One subsystem of Lactobacillus plantarum strain MPL16 (Tjmoutinho/Lactobacillus), a genome-scale metabolic model of Lactiplantibacillus plantarum: 8 reactions and 13 genes.
The model file names no subsystems; reactions are grouped by the subsystem or pathway that their identifiers have in BiGG, VMH, KEGG or MetaCyc, so a group may be only a fragment of its pathway.

1. ATP:alpha-D-glucose-1-phosphate adenylyltransferase, EC 2.7.7.27
   ATP + Glucose-1-phosphate <=> PPi + ADPglucose  (cytosol)
   Genes: 1590_._267_._peg_._1261 and 1590_._267_._peg_._1262

2. alpha,alpha-Trehalose:orthophosphate beta-D-glucosyltransferase, EC 2.4.1.64
   Phosphate + TRHL <=> D-Glucose + beta-D-Glucose 1-phosphate  (cytosol)
   Genes: 1590_._267_._peg_._160 or 1590_._267_._peg_._2239

3. Maltose:phosphate 1-beta-D-glucosyltransferase, EC 2.4.1.8
   Phosphate + Maltose <=> D-Glucose + beta-D-Glucose 1-phosphate  (cytosol)
   Genes: 1590_._267_._peg_._160 or 1590_._267_._peg_._2239

4. alpha,alpha-Trehalose-6-phosphate phosphoglucohydrolase, EC 3.2.1.122, 3.2.1.93
   H2O + Trehalose 6-phosphate <=> D-Glucose + D-glucose-6-phosphate  (cytosol)
   Genes: 1590_._267_._peg_._1449 or 1590_._267_._peg_._3154

5. Maltodextrin glucosidase (maltotriose), EC 2.4.1.8, 3.2.1.20
   H2O + Amylotriose <=> D-Glucose + Maltose  (cytosol)
   Genes: 1590_._267_._peg_._167 or 1590_._267_._peg_._872 or 1590_._267_._peg_._876

6. maltose glucohydrolase, EC 3.2.1.20
   H2O + Maltose => 2 D-Glucose  (cytosol)
   Genes: (1590_._267_._peg_._167 or 1590_._267_._peg_._872 or 1590_._267_._peg_._876) or 1590_._267_._peg_._192

7. beta-D-Glucose 1-phosphate 1,6-phosphomutase, EC 5.4.2.6
   beta-D-Glucose 1-phosphate <=> beta-D-Glucose 6-phosphate  (cytosol)
   Genes: (1590_._267_._peg_._1267 or 1590_._267_._peg_._2486) or (1590_._267_._peg_._1267 or 1590_._267_._peg_._2486)

8. 3-phospho-D-glyceroyl-phosphate:alpha-D-glucose-1-phosphate 6-phosphotransferase, EC 2.7.1.106
   H+ + Glucose-1-phosphate + 1,3-Bisphospho-D-glycerate <=> 3-Phosphoglycerate + alpha-D-glucose-1,6-biphosphate  (cytosol)
   Genes: 1590_._267_._peg_._373

Genes: 1590_._267_._peg_._167, 1590_._267_._peg_._872, 1590_._267_._peg_._876, 1590_._267_._peg_._192, 1590_._267_._peg_._1261, 1590_._267_._peg_._1262, 1590_._267_._peg_._160, 1590_._267_._peg_._2239, 1590_._267_._peg_._373, 1590_._267_._peg_._1267, 1590_._267_._peg_._2486, 1590_._267_._peg_._1449, 1590_._267_._peg_._3154

Subsystem: Starch and sucrose metabolism